One subsystem of AGORA2 Clostridioides difficile 630, a genome-scale metabolic model of Clostridioides difficile 630, version 2.01: 175 reactions and 51 genes (part 2 of 2).

89. isotetradecanoyl-CDPdiacylglycerolsn-glycerol-3-phosphate 3-phosphatidyltransferase, EC 2.7.8.5
   CDP-1,2-diisotetradecanoylglycerol (12-methyl-tridecanoyl, iso-C14) + Glycerol 3-phosphate → CMP + H+ + Phosphatidylglycerophosphate (12-methyltridecanoyl, iso-C14)  (cytosol)
   Genes: CDIF630_RS07510 or WP_009889106.1

90. isotetradecanoyl-Phosphatidylglycerophosphate phosphohydrolase, EC 3.1.3.27
   H2O + Phosphatidylglycerophosphate (12-methyltridecanoyl, iso-C14) → Phosphatidylglycerol (12-methyltridecanoyl, iso-C14) + phosphate  (cytosol)
   Genes: CDIF630_RS14780

91. isopentadecanoyl-glycerol-3-phosphate O-acyltransferase, EC 2.3.1.15
   Glycerol 3-phosphate + H+ + fa3coa,Iso-C15:0 CoA Isopentadecanoyl-CoA → 1-isopentadecanoyl-sn-glycerol 3-phosphate (13-methyl-tetradecanoyl, iso-C15) + CoA  (cytosol)
   Genes: plsY [WP_003426957.1] or (CDIF630_RS14485 and CDIF630_RS06705)

92. isopentadecanoyl-1-acylglycerol-3-phosphate O-acyltransferase, EC 2.3.1.51
   1-isopentadecanoyl-sn-glycerol 3-phosphate (13-methyl-tetradecanoyl, iso-C15) + fa3coa,Iso-C15:0 CoA Isopentadecanoyl-CoA → CoA + H+ + 1,2-diisopentadecanoyl-sn-glycerol 3-phosphate (13-methyl-tetradecanoyl, iso-C15)  (cytosol)
   Genes: CDIF630_RS09605 or KNZ77_RS08480 [WP_004454428.1] or KNZ77_RS08985 [WP_003439452.1] or CDIF630_RS10120

93. isopentadecanoyl-phosphatidate cytidylyltransferase, EC 2.7.7.41
   CTP + H+ + 1,2-diisopentadecanoyl-sn-glycerol 3-phosphate (13-methyl-tetradecanoyl, iso-C15) → CDP-1,2-diisopentadecanoylglycerol (13-methyl-tetradecanoyl, iso-C15) + Diphosphate  (cytosol)
   Genes: CDIF630_RS11910 or KNZ77_RS10455 [WP_003434000.1]

94. isopentadecanoyl-CDPdiacylglycerolsn-glycerol-3-phosphate 3-phosphatidyltransferase, EC 2.7.8.5
   CDP-1,2-diisopentadecanoylglycerol (13-methyl-tetradecanoyl, iso-C15) + Glycerol 3-phosphate → CMP + H+ + Phosphatidylglycerophosphate (13-methyltetradecanoyl, iso-C15)  (cytosol)
   Genes: CDIF630_RS07510 or WP_009889106.1

95. isopentadecanoyl-Phosphatidylglycerophosphate phosphohydrolase, EC 3.1.3.27
   H2O + Phosphatidylglycerophosphate (13-methyltetradecanoyl, iso-C15) → Phosphatidylglycerol (13-methyltetradecanoyl, iso-C15) + phosphate  (cytosol)
   Genes: CDIF630_RS14780

96. isohexadecanoyl-glycerol-3-phosphate O-acyltransferase, EC 2.3.1.15
   Glycerol 3-phosphate + H+ + fa6coa,Iso-C16:0 CoA Isohexadecanoyl-CoA → 1-isohexadecanoyl-sn-glycerol 3-phosphate (14-methyl-pentadecanoyl, iso-C16) + CoA  (cytosol)
   Genes: plsY [WP_003426957.1] or (CDIF630_RS14485 and CDIF630_RS06705)

97. isohexadecanoyl-1-acylglycerol-3-phosphate O-acyltransferase, EC 2.3.1.51
   1-isohexadecanoyl-sn-glycerol 3-phosphate (14-methyl-pentadecanoyl, iso-C16) + fa6coa,Iso-C16:0 CoA Isohexadecanoyl-CoA → CoA + H+ + 1,2-diisohexadecanoyl-sn-glycerol 3-phosphate (14-methyl-pentadecanoyl, iso-C16)  (cytosol)
   Genes: KNZ77_RS08985 [WP_003439452.1] or KNZ77_RS08480 [WP_004454428.1] or CDIF630_RS09605 or CDIF630_RS10120

98. isohexadecanoyl-phosphatidate cytidylyltransferase, EC 2.7.7.41
   CTP + H+ + 1,2-diisohexadecanoyl-sn-glycerol 3-phosphate (14-methyl-pentadecanoyl, iso-C16) → CDP-1,2-diisohexadecanoylglycerol (14-methyl-pentadecanoyl, iso-C16) + Diphosphate  (cytosol)
   Genes: CDIF630_RS11910 or KNZ77_RS10455 [WP_003434000.1]

99. isohexadecanoyl-CDPdiacylglycerolsn-glycerol-3-phosphate 3-phosphatidyltransferase, EC 2.7.8.5
   CDP-1,2-diisohexadecanoylglycerol (14-methyl-pentadecanoyl, iso-C16) + Glycerol 3-phosphate → CMP + H+ + Phosphatidylglycerophosphate (14-methylpentadecanoyl, iso-C16)  (cytosol)
   Genes: WP_009889106.1 or CDIF630_RS07510

100. isohexadecanoyl-Phosphatidylglycerophosphate phosphohydrolase, EC 3.1.3.27
   H2O + Phosphatidylglycerophosphate (14-methylpentadecanoyl, iso-C16) → Phosphatidylglycerol (14-methylpentadecanoyl, iso-C16) + phosphate  (cytosol)
   Genes: CDIF630_RS14780

101. isoheptadecanoyl-glycerol-3-phosphate O-acyltransferase, EC 2.3.1.15
   Glycerol 3-phosphate + fa11coa, Iso-C17:0 CoA Isoheptadecanoyl-CoA → 1-isoheptadecanoyl-sn-glycerol 3-phosphate (15-methyl-hexadecanoyl, iso-C17) + CoA  (cytosol)
   Genes: plsY [WP_003426957.1] or (CDIF630_RS06705 and CDIF630_RS14485)

102. isoheptadecanoyl-1-acylglycerol-3-phosphate O-acyltransferase, EC 2.3.1.51
   1-isoheptadecanoyl-sn-glycerol 3-phosphate (15-methyl-hexadecanoyl, iso-C17) + fa11coa, Iso-C17:0 CoA Isoheptadecanoyl-CoA → CoA + 1,2-diisoheptadecanoyl-sn-glycerol 3-phosphate (15-methyl-hexadecanoyl, iso-C17)  (cytosol)
   Genes: CDIF630_RS10120 or KNZ77_RS08985 [WP_003439452.1] or KNZ77_RS08480 [WP_004454428.1] or CDIF630_RS09605

103. isoheptadecanoyl-phosphatidate cytidylyltransferase, EC 2.7.7.41
   CTP + H+ + 1,2-diisoheptadecanoyl-sn-glycerol 3-phosphate (15-methyl-hexadecanoyl, iso-C17) → CDP-1,2-diisoheptadecanoylglycerol (15-methyl-hexadecanoyl, iso-C17) + Diphosphate  (cytosol)
   Genes: CDIF630_RS11910 or KNZ77_RS10455 [WP_003434000.1]

104. isoheptadecanoyl-CDPdiacylglycerolsn-glycerol-3-phosphate 3-phosphatidyltransferase, EC 2.7.8.5
   CDP-1,2-diisoheptadecanoylglycerol (15-methyl-hexadecanoyl, iso-C17) + Glycerol 3-phosphate → CMP + H+ + Phosphatidylglycerophosphate (15-methyl-hexadecanoyl, iso-C17)  (cytosol)
   Genes: CDIF630_RS07510 or WP_009889106.1

105. isoheptadecanoyl-Phosphatidylglycerophosphate phosphohydrolase, EC 3.1.3.27
   H2O + Phosphatidylglycerophosphate (15-methyl-hexadecanoyl, iso-C17) → Phosphatidylglycerol (15-methyl-hexadecanoyl, iso-C17) + phosphate  (cytosol)
   Genes: CDIF630_RS14780

106. isoheptadecanoyl-CDPdiacylglycerol-serine O-phosphatidyltransferase, EC 2.7.8.8
   CDP-1,2-diisoheptadecanoylglycerol (15-methyl-hexadecanoyl, iso-C17) + L-serine → CMP + H+ + Phosphatidylserine (15-methyl-hexadecanoyl, iso-C17)  (cytosol)

107. isoheptadecanoyl-phosphatidylserine decarboxylase, EC 4.1.1.65
   H+ + Phosphatidylserine (15-methyl-hexadecanoyl, iso-C17) → CO2 + Phosphatidylethanolamine (15-methyl-hexadecanoyl, iso-C17)  (cytosol)

108. glycerol-3-phosphate cytidylyltransferase, EC 2.7.7.39
   CTP + Glycerol 3-phosphate + H+ → CDPglycerol + Diphosphate  (cytosol)

109. Glycerol-3-Phosphate Dehydrogenase (NAD), EC 1.1.1.94
   Glycerol 3-phosphate + NAD+ ⇌ Dihydroxyacetone phosphate + H+ + NADH  (cytosol)
   Genes: CDIF630_RS14480 or CDIF630_RS14480

110. Acyl-CoA:glycerone-phosphate O-acyltransferase
   Acyl coenzyme A + Dihydroxyacetone phosphate ⇌ 1-acylglycerone 3-phosphate(2-) + CoA + H+  (cytosol)
   Genes: CDIF630_RS10170 or KNZ77_RS09025 [WP_003439436.1]

111. glycerol-3-phosphate dehydrogenase (NADP), EC 1.1.1.94
   Glycerol 3-phosphate + NADP+ → Dihydroxyacetone phosphate + H+ + NADPH  (cytosol)
   Genes: CDIF630_RS14480 or CDIF630_RS14480

112. glycerol-3-phosphate dehydrogenase (ubiquinone-8), EC 1.1.99.5
   Glycerol 3-phosphate + Ubiquinone-8 → Dihydroxyacetone phosphate + Ubiquinol-8  (cytosol)
   Genes: WP_011861619.1

113. glycerol 3 phosphate dehydrogenase FAD irreversible
   FAD + Glycerol 3-phosphate → Dihydroxyacetone phosphate + FADH2  (cytosol)
   Genes: WP_011861619.1

114. Glycerophosphodiester glycerophosphohydrolase
   Glycerophosphodiester + H2O ⇌ Glycerol 3-phosphate + H+ + alcohol  (cytosol)
   Genes: WP_011861199.1

115. anteisopentadecanoyl-UDP-glucosyltransferase (monoglucosyl)
   1,2-Dianteisopentadecanoyl-sn-glycerol + UDPglucose ⇌ H+ + Monoglucosyl-1,2 dianteisopentadecanoylglycerol + UDP  (cytosol)
   Genes: CDIF630_RS14980

116. anteisopentadecanoyl-UDP-glucosyltransferase (diglucosyl)
   Monoglucosyl-1,2 dianteisopentadecanoylglycerol + UDPglucose ⇌ Diglucosyl-1,2 dianteisopentadecanoylglycerol + H+ + UDP  (cytosol)
   Genes: CDIF630_RS14980

117. diacylglycerol kinase (n-C12:0), EC 2.7.1.107
   1,2-Diacyl-sn-glycerol (didodecanoyl, n-C12:0) + ATP → ADP + H+ + 1,2-didodecanoyl-sn-glycerol 3-phosphate  (cytosol)
   Genes: CDIF630_RS13500 or KNZ77_RS11990 [WP_003416641.1]

118. diacylglycerol kinase (n-C14:0), EC 2.7.1.107
   1,2-Diacyl-sn-glycerol (ditetradecanoyl, n-C14:0) + ATP → ADP + H+ + 1,2-ditetradecanoyl-sn-glycerol 3-phosphate  (cytosol)
   Genes: CDIF630_RS13500 or KNZ77_RS11990 [WP_003416641.1]

119. diacylglycerol kinase (n-C14:1), EC 2.7.1.107
   1,2-Diacyl-sn-glycerol (ditetradec-7-enoyl, n-C14:1) + ATP → ADP + H+ + 1,2-ditetradec-7-enoyl-sn-glycerol 3-phosphate  (cytosol)
   Genes: CDIF630_RS13500 or KNZ77_RS11990 [WP_003416641.1]

120. diacylglycerol kinase (n-C16:0), EC 2.7.1.107
   1,2-Diacyl-sn-glycerol (dihexadecanoyl, n-C16:0) + ATP → ADP + H+ + 1,2-dihexadecanoyl-sn-glycerol 3-phosphate  (cytosol)
   Genes: KNZ77_RS11990 [WP_003416641.1] or CDIF630_RS13500

121. diacylglycerol kinase (n-C16:1), EC 2.7.1.107
   1,2-Diacyl-sn-glycerol (dihexadec-9-enoyl, n-C16:1) + ATP → ADP + H+ + 1,2-dihexadec-9-enoyl-sn-glycerol 3-phosphate  (cytosol)
   Genes: KNZ77_RS11990 [WP_003416641.1] or CDIF630_RS13500

122. diacylglycerol kinase (n-C18:0), EC 2.7.1.107
   1,2-Diacyl-sn-glycerol (dioctadecanoyl, n-C18:0) + ATP → ADP + H+ + 1,2-dioctadecanoyl-sn-glycerol 3-phosphate  (cytosol)
   Genes: CDIF630_RS13500 or KNZ77_RS11990 [WP_003416641.1]

123. diacylglycerol kinase (n-C18:1), EC 2.7.1.107
   1,2-Diacyl-sn-glycerol (dioctadec-11-enoyl, n-C18:1) + ATP → ADP + H+ + 1,2-dioctadec-11-enoyl-sn-glycerol 3-phosphate  (cytosol)
   Genes: KNZ77_RS11990 [WP_003416641.1] or CDIF630_RS13500

124. Ethanolamine-Phosphate Cytidylyltransferase, EC 2.7.7.14
   (2-Aminoethyl)phosphonate + CTP + H+ → CMP-2-aminoethylphosphonate + Diphosphate  (cytosol)
   Genes: CDIF630_RS13945

125. Glycerol 1,2-cyclic phosphate 2-glycerophosphohydrolase
   Glycerol 1,2-cyclic phosphate + H2O ⇌ DL-Glyceryl 1-phosphate  (cytosol)
   Genes: WP_011861199.1

126. Glycerophosphodiester Phosphodiesterase (Glycerophosphocholine), EC 3.1.4.2, 3.1.4.46
   sn-Glycero-3-phosphocholine + H2O → Choline + Glycerol 3-phosphate + H+  (cytosol)
   Genes: (CDIF630_RS09300 or WP_011861293.1 or CDIF630_RS07905) or WP_011861199.1

127. Choline dehydrogenase (NADP)
   Choline + NADP+ ⇌ betaine aldehyde + H+ + NADPH  (cytosol)
   Genes: CDIF630_RS02285 or CDIF630_RS16990 or WP_003435962.1 or CDIF630_RS16495 or CDIF630_RS16295 or CDIF630_RS12995 or WP_011861386.1 or WP_011861825.1

128. anteisoheptadecanoyl-Diacylglycerol kinase, EC 2.7.1.107
   1,2-Dianteisoheptadecanoyl-sn-glycerol + ATP → ADP + H+ + 1,2-dianteisoheptadecanoyl-sn-glycerol 3-phosphate (14-methyl-hexadecanoyl, anteiso-C17)  (cytosol)
   Genes: KNZ77_RS11990 [WP_003416641.1] or CDIF630_RS13500

129. anteisopentadecanoyl-Diacylglycerol kinase, EC 2.7.1.107
   1,2-Dianteisopentadecanoyl-sn-glycerol + ATP → ADP + H+ + 1,2-dianteisopentadecanoyl-sn-glycerol 3-phosphate (12-methyl-tetradecanoyl, anteiso-C15)  (cytosol)
   Genes: CDIF630_RS13500 or KNZ77_RS11990 [WP_003416641.1]

130. isoheptadecanoyl-Diacylglycerol kinase, EC 2.7.1.107
   1,2-Diisoheptadecanoyl-sn-glycerol + ATP → ADP + H+ + 1,2-diisoheptadecanoyl-sn-glycerol 3-phosphate (15-methyl-hexadecanoyl, iso-C17)  (cytosol)
   Genes: CDIF630_RS13500 or KNZ77_RS11990 [WP_003416641.1]

131. isohexadecanoyl-Diacylglycerol kinase, EC 2.7.1.107
   1,2-Diisohexadecanoyl-sn-glycerol + ATP → ADP + H+ + 1,2-diisohexadecanoyl-sn-glycerol 3-phosphate (14-methyl-pentadecanoyl, iso-C16)  (cytosol)
   Genes: CDIF630_RS13500 or KNZ77_RS11990 [WP_003416641.1]

132. isopentadecanoyl-Diacylglycerol kinase, EC 2.7.1.107
   1,2-Diisopentadecanoyl-sn-glycerol + ATP → ADP + H+ + 1,2-diisopentadecanoyl-sn-glycerol 3-phosphate (13-methyl-tetradecanoyl, iso-C15)  (cytosol)
   Genes: CDIF630_RS13500 or KNZ77_RS11990 [WP_003416641.1]

133. isotetradecanoyl-Diacylglycerol kinase, EC 2.7.1.107
   1,2-Diisotetradecanoyl-sn-glycerol + ATP → ADP + H+ + 1,2-diisotetradecanoyl-sn-glycerol 3-phosphate (12-methyl-tridecanoyl, iso-C14)  (cytosol)
   Genes: KNZ77_RS11990 [WP_003416641.1] or CDIF630_RS13500

134. Lysolecithin 2,3-acylmutase
   2-Acyl-Sn-Glycero-3-Phosphocholine ⇌ lysophosphatidylcholine  (cytosol)
   Genes: CDIF630_RS01145 or glmM [WP_011860638.1]

135. Lysophospholipase L1 (2-acylglycerophosphoethanolamine, n-C12:0), EC 3.1.1.5
   1-Acyl-sn-glycero-3-phosphoethanolamine (n-C12:0) + H2O → laurate + sn-Glycero-3-phosphoethanolamine + H+  (cytosol)
   Genes: (CDIF630_RS03545 or CDIF630_RS08795) or CDIF630_RS08780

136. Glycerophosphodiester phosphodiesterase (Glycerophosphoethanolamine), EC 3.1.4.46
   sn-Glycero-3-phosphoethanolamine + H2O → Ethanolamine + Glycerol 3-phosphate + H+  (cytosol)
   Genes: (CDIF630_RS09300 or CDIF630_RS07905 or WP_011861293.1) or WP_011861199.1

137. Lysophospholipase L1 (2-acylglycerophosphoethanolamine, n-C14:0), EC 3.1.1.5
   1-Acyl-sn-glycero-3-phosphoethanolamine (n-C14:0) + H2O → sn-Glycero-3-phosphoethanolamine + H+ + tetradecanoate (n-C14:0)  (cytosol)
   Genes: (CDIF630_RS08795 or CDIF630_RS03545) or CDIF630_RS08780

138. Lysophospholipase L1 (2-acylglycerophosphoethanolamine, n-C14:1), EC 3.1.1.5
   1-Acyl-sn-glycero-3-phosphoethanolamine (n-C14:1) + H2O → sn-Glycero-3-phosphoethanolamine + H+ + tetradecenoate (n-C14:1)  (cytosol)
   Genes: (CDIF630_RS03545 or CDIF630_RS08795) or CDIF630_RS08780

139. Lysophospholipase L1 (2-acylglycerophosphoethanolamine, n-C16:0), EC 3.1.1.5
   1-Acyl-sn-glycero-3-phosphoethanolamine (n-C16:0) + H2O → sn-Glycero-3-phosphoethanolamine + H+ + Hexadecanoate (n-C16:0)  (cytosol)
   Genes: (CDIF630_RS08795 or CDIF630_RS03545) or CDIF630_RS08780

140. Lysophospholipase L1 (2-acylglycerophosphoethanolamine, n-C16:1), EC 3.1.1.5
   1-Acyl-sn-glycero-3-phosphoethanolamine (n-C16:1) + H2O → sn-Glycero-3-phosphoethanolamine + H+ + Hexadecenoate (n-C16:1)  (cytosol)
   Genes: (CDIF630_RS03545 or CDIF630_RS08795) or CDIF630_RS08780

141. Lysophospholipase L1 (2-acylglycerophosphoethanolamine, n-C18:0), EC 3.1.1.5
   1-Acyl-sn-glycero-3-phosphoethanolamine (n-C18:0) + H2O → sn-Glycero-3-phosphoethanolamine + H+ + octadecanoate (n-C18:0)  (cytosol)
   Genes: (CDIF630_RS08795 or CDIF630_RS03545) or CDIF630_RS08780

142. Lysophospholipase L1 (2-acylglycerophosphoethanolamine, n-C18:1), EC 3.1.1.5
   1-Acyl-sn-glycero-3-phosphoethanolamine (n-C18:1) + H2O → sn-Glycero-3-phosphoethanolamine + H+ + octadecenoate (n-C18:1)  (cytosol)
   Genes: (CDIF630_RS08795 or CDIF630_RS03545) or CDIF630_RS08780

143. Lysophospholipase L1 (2-acylglycerophosphoglycerol, n-C12:0), EC 3.1.1.5
   1-Acyl-sn-glycero-3-phosphoglycerol (n-C12:0) + H2O → laurate + Glycerophosphoglycerol + H+  (cytosol)
   Genes: (CDIF630_RS03545 or CDIF630_RS08795) or CDIF630_RS08780

144. Glycerophosphodiester phosphodiesterase (Glycerophosphoglycerol), EC 3.1.4.46
   Glycerophosphoglycerol + H2O → Glycerol 3-phosphate + Glycerol + H+  (cytosol)
   Genes: WP_011861293.1 or CDIF630_RS07905 or CDIF630_RS09300

145. Lysophospholipase L1 (2-acylglycerophosphoglycerol, n-C14:0), EC 3.1.1.5
   1-Acyl-sn-glycero-3-phosphoglycerol (n-C14:0) + H2O → Glycerophosphoglycerol + H+ + tetradecanoate (n-C14:0)  (cytosol)
   Genes: (CDIF630_RS03545 or CDIF630_RS08795) or CDIF630_RS08780

146. Lysophospholipase L1 (2-acylglycerophosphoglycerol, n-C14:1), EC 3.1.1.5
   1-Acyl-sn-glycero-3-phosphoglycerol (n-C14:1) + H2O → Glycerophosphoglycerol + H+ + tetradecenoate (n-C14:1)  (cytosol)
   Genes: (CDIF630_RS03545 or CDIF630_RS08795) or CDIF630_RS08780

147. Lysophospholipase L1 (2-acylglycerophosphoglycerol, n-C16:0), EC 3.1.1.5
   1-Acyl-sn-glycero-3-phosphoglycerol (n-C16:0) + H2O → Glycerophosphoglycerol + H+ + Hexadecanoate (n-C16:0)  (cytosol)
   Genes: (CDIF630_RS03545 or CDIF630_RS08795) or CDIF630_RS08780

148. Lysophospholipase L1 (2-acylglycerophosphoglycerol, n-C16:1), EC 3.1.1.5
   1-Acyl-sn-glycero-3-phosphoglycerol (n-C16:1) + H2O → Glycerophosphoglycerol + H+ + Hexadecenoate (n-C16:1)  (cytosol)
   Genes: (CDIF630_RS03545 or CDIF630_RS08795) or CDIF630_RS08780

149. Lysophospholipase L1 (2-acylglycerophosphoglycerol, n-C18:0), EC 3.1.1.5
   1-Acyl-sn-glycero-3-phosphoglycerol (n-C18:0) + H2O → Glycerophosphoglycerol + H+ + octadecanoate (n-C18:0)  (cytosol)
   Genes: (CDIF630_RS08795 or CDIF630_RS03545) or CDIF630_RS08780

150. Lysophospholipase L1 (2-acylglycerophosphoglycerol, n-C18:1), EC 3.1.1.5
   1-Acyl-sn-glycero-3-phosphoglycerol (n-C18:1) + H2O → Glycerophosphoglycerol + H+ + octadecenoate (n-C18:1)  (cytosol)
   Genes: (CDIF630_RS03545 or CDIF630_RS08795) or CDIF630_RS08780

151. Lysophospholipase L2 (2-acylglycerophosphotidate, n-C12:0), EC 3.1.1.5
   2-dodecanoyl-sn-glycerol 3-phosphate + H2O → laurate + Glycerol 3-phosphate + 2 H+  (cytosol)
   Genes: (CDIF630_RS08795 or CDIF630_RS03545) or CDIF630_RS08780

152. Lysophospholipase L2 (2-acylglycerophosphotidate, n-C14:0), EC 3.1.1.5
   2-tetradecanoyl-sn-glycerol 3-phosphate + H2O → Glycerol 3-phosphate + 2 H+ + tetradecanoate (n-C14:0)  (cytosol)
   Genes: (CDIF630_RS08795 or CDIF630_RS03545) or CDIF630_RS08780

153. Lysophospholipase L2 (2-acylglycerophosphotidate, n-C14:1), EC 3.1.1.5
   2-tetradec-7-enoyl-sn-glycerol 3-phosphate + H2O → Glycerol 3-phosphate + 2 H+ + tetradecenoate (n-C14:1)  (cytosol)
   Genes: (CDIF630_RS08795 or CDIF630_RS03545) or CDIF630_RS08780

154. Lysophospholipase L2 (2-acylglycerophosphotidate, n-C16:0), EC 3.1.1.5
   2-hexadecanoyl-sn-glycerol 3-phosphate + H2O → Glycerol 3-phosphate + 2 H+ + Hexadecanoate (n-C16:0)  (cytosol)
   Genes: (CDIF630_RS08795 or CDIF630_RS03545) or CDIF630_RS08780

155. Lysophospholipase L2 (2-acylglycerophosphotidate, n-C16:1), EC 3.1.1.5
   2-hexadec-9-enoyl-sn-glycerol 3-phosphate + H2O → Glycerol 3-phosphate + 2 H+ + Hexadecenoate (n-C16:1)  (cytosol)
   Genes: (CDIF630_RS03545 or CDIF630_RS08795) or CDIF630_RS08780

156. Lysophospholipase L2 (2-acylglycerophosphotidate, n-C18:0), EC 3.1.1.5
   2-octadecanoyl-sn-glycerol 3-phosphate + H2O → Glycerol 3-phosphate + 2 H+ + octadecanoate (n-C18:0)  (cytosol)
   Genes: (CDIF630_RS08795 or CDIF630_RS03545) or CDIF630_RS08780

157. Lysophospholipase L2 (2-acylglycerophosphotidate, n-C18:1), EC 3.1.1.5
   2-octadec-11-enoyl-sn-glycerol 3-phosphate + H2O → Glycerol 3-phosphate + 2 H+ + octadecenoate (n-C18:1)  (cytosol)
   Genes: (CDIF630_RS08795 or CDIF630_RS03545) or CDIF630_RS08780

158. Lysophospholipase L2 (2-acylglycerophosphoethanolamine, n-C12:0), EC 3.1.1.5
   2-Acyl-sn-glycero-3-phosphoethanolamine (n-C12:0) + H2O → laurate + sn-Glycero-3-phosphoethanolamine + H+  (cytosol)
   Genes: (CDIF630_RS08795 or CDIF630_RS03545) or CDIF630_RS08780

159. Lysophospholipase L2 (2-acylglycerophosphoethanolamine, n-C14:0), EC 3.1.1.5
   2-Acyl-sn-glycero-3-phosphoethanolamine (n-C14:0) + H2O → sn-Glycero-3-phosphoethanolamine + H+ + tetradecanoate (n-C14:0)  (cytosol)
   Genes: (CDIF630_RS03545 or CDIF630_RS08795) or CDIF630_RS08780

160. Lysophospholipase L2 (2-acylglycerophosphoethanolamine, n-C14:1), EC 3.1.1.5
   2-Acyl-sn-glycero-3-phosphoethanolamine (n-C14:1) + H2O → sn-Glycero-3-phosphoethanolamine + H+ + tetradecenoate (n-C14:1)  (cytosol)
   Genes: (CDIF630_RS03545 or CDIF630_RS08795) or CDIF630_RS08780

161. Lysophospholipase L2 (2-acylglycerophosphoethanolamine, n-C16:0), EC 3.1.1.5
   2-Acyl-sn-glycero-3-phosphoethanolamine (n-C16:0) + H2O → sn-Glycero-3-phosphoethanolamine + H+ + Hexadecanoate (n-C16:0)  (cytosol)
   Genes: (CDIF630_RS08795 or CDIF630_RS03545) or CDIF630_RS08780

162. Lysophospholipase L2 (2-acylglycerophosphoethanolamine, n-C16:1), EC 3.1.1.5
   2-Acyl-sn-glycero-3-phosphoethanolamine (n-C16:1) + H2O → sn-Glycero-3-phosphoethanolamine + H+ + Hexadecenoate (n-C16:1)  (cytosol)
   Genes: (CDIF630_RS03545 or CDIF630_RS08795) or CDIF630_RS08780

163. Lysophospholipase L2 (2-acylglycerophosphoethanolamine, n-C18:0), EC 3.1.1.5
   2-Acyl-sn-glycero-3-phosphoethanolamine (n-C18:0) + H2O → sn-Glycero-3-phosphoethanolamine + H+ + octadecanoate (n-C18:0)  (cytosol)
   Genes: (CDIF630_RS03545 or CDIF630_RS08795) or CDIF630_RS08780

164. Lysophospholipase L2 (2-acylglycerophosphoethanolamine, n-C18:1), EC 3.1.1.5
   2-Acyl-sn-glycero-3-phosphoethanolamine (n-C18:1) + H2O → sn-Glycero-3-phosphoethanolamine + H+ + octadecenoate (n-C18:1)  (cytosol)
   Genes: (CDIF630_RS08795 or CDIF630_RS03545) or CDIF630_RS08780

165. Lysophospholipase L2 (2-acylglycerophosphoglycerol, n-C12:0), EC 3.1.1.5
   2-Acyl-sn-glycero-3-phosphoglycerol (n-C12:0) + H2O → laurate + Glycerophosphoglycerol + H+  (cytosol)
   Genes: (CDIF630_RS03545 or CDIF630_RS08795) or CDIF630_RS08780

166. Lysophospholipase L2 (2-acylglycerophosphoglycerol, n-C14:0), EC 3.1.1.5
   2-Acyl-sn-glycero-3-phosphoglycerol (n-C14:0) + H2O → Glycerophosphoglycerol + H+ + tetradecanoate (n-C14:0)  (cytosol)
   Genes: (CDIF630_RS03545 or CDIF630_RS08795) or CDIF630_RS08780

167. Lysophospholipase L2 (2-acylglycerophosphoglycerol, n-C14:1), EC 3.1.1.5
   2-Acyl-sn-glycero-3-phosphoglycerol (n-C14:1) + H2O → Glycerophosphoglycerol + H+ + tetradecenoate (n-C14:1)  (cytosol)
   Genes: (CDIF630_RS08795 or CDIF630_RS03545) or CDIF630_RS08780

168. Lysophospholipase L2 (2-acylglycerophosphoglycerol, n-C16:0), EC 3.1.1.5
   2-Acyl-sn-glycero-3-phosphoglycerol (n-C16:0) + H2O → Glycerophosphoglycerol + H+ + Hexadecanoate (n-C16:0)  (cytosol)
   Genes: (CDIF630_RS08795 or CDIF630_RS03545) or CDIF630_RS08780

169. Lysophospholipase L2 (2-acylglycerophosphoglycerol, n-C16:1), EC 3.1.1.5
   2-Acyl-sn-glycero-3-phosphoglycerol (n-C16:1) + H2O → Glycerophosphoglycerol + H+ + Hexadecenoate (n-C16:1)  (cytosol)
   Genes: (CDIF630_RS08795 or CDIF630_RS03545) or CDIF630_RS08780

170. Lysophospholipase L2 (2-acylglycerophosphoglycerol, n-C18:0), EC 3.1.1.5
   2-Acyl-sn-glycero-3-phosphoglycerol (n-C18:0) + H2O → Glycerophosphoglycerol + H+ + octadecanoate (n-C18:0)  (cytosol)
   Genes: (CDIF630_RS08795 or CDIF630_RS03545) or CDIF630_RS08780

171. Lysophospholipase L2 (2-acylglycerophosphoglycerol, n-C18:1), EC 3.1.1.5
   2-Acyl-sn-glycero-3-phosphoglycerol (n-C18:1) + H2O → Glycerophosphoglycerol + H+ + octadecenoate (n-C18:1)  (cytosol)
   Genes: (CDIF630_RS03545 or CDIF630_RS08795) or CDIF630_RS08780

172. Phosphoethanolamine Cytidyltransferase, EC 2.7.7.14
   CTP + O-phosphonatoethanaminium(1-) + H+ → CDP-ethanolamine(1-) + Diphosphate  (cytosol)
   Genes: CDIF630_RS13945

173. Alkyl Acylglycerol Phosphoethanolamine Transferase
   1-alkyl 2-acylglycerol + CDP-ethanolamine(1-) + H+ → 1-alkyl 2-acylglycerol 3-phosphoethanolamine + CMP + H2O  (cytosol)
   Genes: mraY [WP_003427000.1] or CDIF630_RS14600

174. S-Adenosyl-L-Methionine:Ethanolamine-Phosphate N-Methyltransferase, EC 2.1.1.103
   S-Adenosyl-L-methionine + O-phosphonatoethanaminium(1-) ⇌ N-methylethanolaminium phosphate(1-) + S-Adenosyl-L-homocysteine + H+  (cytosol)
   Genes: cobA [WP_009898657.1]

175. CTP:N-methylethanolamine-phosphate cytidylyltransferase
   N-methylethanolaminium phosphate(1-) + CTP + H+ ⇌ CDP-N-methylethanolamine + Diphosphate  (cytosol)
   Genes: WP_011860629.1 or CDIF630_RS00525

Subsystem: Glycerophospholipid metabolism